Organism: Saccharomyces cerevisiae
Category: Metabolite Pathway / Metabolic

Summary
The biosynthesis of cardiolipin (CL) begins in the endoplasmic reticulum. Glycerone phosphate interacts with an NADPH resulting in the release of NADP and glycerol 3-phosphate. Glycerol 3-phosphate reacts with glycerol-3-phosphate O-acyltransferase resulting in the release of 1-acyl-sn-glycerol 3-phosphate (lysophosphatidic acid or LysoPA). The resulting compound reacts with an acyl-CoA via lysophosphatidate acyltransferase, resulting in the release of a phosphatidic acid (PA or 1,2-diacyl-sn-glycerol 3-phosphate). Phosphatidic acid is transported to the mitochondrial outer membrane. Once in, it gets transported into the mitochondrial inner membrane. The phosphatidic acid reacts with cytidine triphosphate through a phosphatidate cytidyltransferase resulting in the release of a CDP-diacylglycerol (CDP-DG). The resulting compound reacts with a glycerol 3-phosphate through a CDP-diacylglycerol-glycerol-3-phosphate 3-phosphatidyltransferase resulting in the release of cytidine monophosphate and phosphatidylglycerophosphate (PGP). PGP reacts with phosphatidylglycerophosphatase GEP4 resulting in the release of phosphatidylglycerol (PG). PG reacts with a CDP-DG through a cardiolipin synthase resulting in the release of CL and cytidine monophosphate. Cardiolipin remodelling begins with the removal of an acyl chain to form 1-monolysocardiolipin (1-MLCL) via the lipase Cld1p. This is followed by the enzyme Taz1p transferring an acyl chain from a phospholipid (e.g. phosphatidylcholine) to reform cardiolipin.

Proteins
Glycerol-3-phosphate O-acyltransferase 2 (GPT2, P36148); Glycerol-3-phosphate O-acyltransferase 1 (SCT1, P32784); acyl-CoA:lyso-phospholipid acyltransferase (ALE1, Q08548); Probable 1-acyl-sn-glycerol-3-phosphate acyltransferase (SLC1, P33333); Lipase 4 (TGL4, P36165); Lysophosphatidic acid:oleoyl-CoA acyltransferase 1 (LOA1, Q06508); Lipase 5 (TGL5, Q12043); CDP-diacylglycerol--glycerol-3-phosphate 3-phosphatidyltransferase (PGS1, P25578); Phosphatidate cytidylyltransferase, mitochondrial (TAM41, P53230); Phosphatidylglycerophosphatase GEP4, mitochondrial (GEP4, P38812); Protein UPS1, mitochondrial (UPS1, Q05776); Mitochondrial distribution and morphology protein 34 (MDM34, P53083); Phosphatidate cytidylyltransferase (CDS1, P38221); Mitochondrial distribution and morphology protein 35 (MDM35, O60200); Maintenance of mitochondrial morphology protein 1 (MMM1, P41800); Mitochondrial distribution and morphology protein 10 (MDM10, P18409); Mitochondrial distribution and morphology protein 12 (MDM12, Q92328); Cardiolipin synthase (CMP-forming) (CRD1, Q07560); lipase Cldp1 (CENPK1137D_3078, N1P9W4); transacylase Taz1p (CENPK1137D_1833, N1NWI7)

Metabolites
(2E)-Hexadecenoyl-CoA; 1-MLCL(0:0/16:0/16:0/16:0); 1-palmitoylglycerol 3-phosphate; 2-MLCL(16:0/16:0/16:0/0:0); CDP-DG(10:0/15:1(9Z)); CDP-DG(18:1(11Z)/25:0); CL(10:0/15:1(9Z)/18:1(11Z)/25:0); Coenzyme A; Cytidine monophosphate; Cytidine triphosphate; Glycerol 3-phosphate; Glycerone phosphate; Hydrogen Ion; NADP; NADPH; PA(10:0/15:1(9Z)); PG(16:0/16:0); PGP(16:0/16:0); Palmityl-CoA; Phosphate; Pyrophosphate; Water

Reactions
1. Hydrogen Ion + Glycerone phosphate + NADPH => NADP + Glycerol 3-phosphate
2. (2E)-Hexadecenoyl-CoA + Glycerol 3-phosphate => Coenzyme A + 1-palmitoylglycerol 3-phosphate; catalyst: Glycerol-3-phosphate O-acyltransferase (GPT2, SCT1)
3. Palmityl-CoA + 1-palmitoylglycerol 3-phosphate => Coenzyme A + PA(10:0/15:1(9Z)); catalyst: oleoyl-CoA: lysophosphatidate acyltransferase (LOA1, ALE1, TGL4, SLC1, TGL5)
4. Transport: PA(10:0/15:1(9Z)) [Endoplasmic Reticulum] => PA(10:0/15:1(9Z)) [Mitochondrial Outer Membrane]; transporter: ERMES COMPLEX (MMM1, MDM12, MDM10, MDM34)
5. Transport: PA(10:0/15:1(9Z)) [Mitochondrial Outer Membrane] => PA(10:0/15:1(9Z)) [Inner Membrane]; transporter: Ups1/Mdm35p heterodimer (UPS1, MDM35)
6. Cytidine triphosphate + PA(10:0/15:1(9Z)) + Hydrogen Ion => Pyrophosphate + CDP-DG(10:0/15:1(9Z)); catalyst: Phosphatidate cytidylyltransferase (CDS1, TAM41); EC 2.7.7.41
7. Glycerol 3-phosphate + CDP-DG(10:0/15:1(9Z)) => Cytidine monophosphate + PGP(16:0/16:0) + Hydrogen Ion; catalyst: CDP-diacylglycerol--glycerol-3-phosphate 3-phosphatidyltransferase (PGS1); EC 2.7.8.5
8. Water + PGP(16:0/16:0) => PG(16:0/16:0) + Phosphate; catalyst: Phosphatidylglycerophosphatase GEP4, mitochondrial (GEP4); EC 3.1.3.27
9. PG(16:0/16:0) + CDP-DG(18:1(11Z)/25:0) => Cytidine monophosphate + CL(10:0/15:1(9Z)/18:1(11Z)/25:0) + Hydrogen Ion; catalyst: Cardiolipin synthase (CMP-forming) (CRD1); EC 2.7.8.41
10. CL(10:0/15:1(9Z)/18:1(11Z)/25:0) => CL(10:0/15:1(9Z)/18:1(11Z)/25:0) (the change is not specified)
11. CL(10:0/15:1(9Z)/18:1(11Z)/25:0) => 1-MLCL(0:0/16:0/16:0/16:0); catalyst: lipase Cldp1 (CENPK1137D_3078)
12. 1-MLCL(0:0/16:0/16:0/16:0) => 2-MLCL(16:0/16:0/16:0/0:0)
13. 2-MLCL(16:0/16:0/16:0/0:0) => 2-MLCL(16:0/16:0/16:0/0:0) (the change is not specified)
14. 2-MLCL(16:0/16:0/16:0/0:0) => CL(10:0/15:1(9Z)/18:1(11Z)/25:0); catalyst: transacylase Taz1p (CENPK1137D_1833)

References
PMID 8196651, PMID 7961476, PMID 15210723, PMID 7476212, PMID 8789261, PMID 9169874, PMID 11544256, PMID 8196765, PMID 24374639, PMID 7608137, PMID 1332308, PMID 8972579, PMID 8203164

Pathway: Cardiolipin Biosynthesis CL(10:0/15:1(9Z)/18:1(11Z)/25:0) (SMP0004304, PW005102)